KBase model GCF_000021545.1: Transport, Inner Membrane
Organism: Sulfurihydrogenibium azorense Az-Fu1
4 reactions and 2 genes.
The model file names no subsystems; reactions are grouped by the subsystem or pathway that their identifiers have in BiGG, VMH, KEGG or MetaCyc, so a group may be only a fragment of its pathway.

- H2O [cytosol] + ATP [cytosol] + Cbl [extracellular space] → ADP [cytosol] + Phosphate [cytosol] + H+ [cytosol] + Cbl [cytosol]. Cob(1)alamin transport via ABC system (EC 3.6.3.33), encoded by SULAZ_RS03870.
- L-Arginine [extracellular space] + Ornithine [cytosol] ⇌ L-Arginine [cytosol] + Ornithine [extracellular space]. arginine/ornithine antiporter, encoded by SULAZ_RS05445.
- Mn2+ [extracellular space] + H+ [extracellular space] → Mn2+ [cytosol] + H+ [cytosol]. manganese transport in via proton symport (EC 2.A.55.-.-), no gene assigned.
- D-Glucose [extracellular space] + Phosphoenolpyruvate [cytosol] → Pyruvate [cytosol] + D-glucose-6-phosphate [cytosol]. D-glucose transport via PEP:Pyr PTS, no gene assigned.

Genes: SULAZ_RS03870, SULAZ_RS05445